AGORA2 Enterococcus faecalis B4672: Phenylalanine metabolism
Organism: Enterococcus faecalis B4672
11 reactions and 14 genes.

- D-Erythrose 4-phosphate + H2O + Phosphoenolpyruvate -> 2-Dehydro-3-deoxy-D-arabino-heptonate 7-phosphate + phosphate in the cytosol. 3-deoxy-D-arabino-heptulosonate 7-phosphate synthetase (EC 4.1.2.15), encoded by SQO_RS12015 and unknown genes.
- 2-Dehydro-3-deoxy-D-arabino-heptonate 7-phosphate -> 3-Dehydroquinate + phosphate in the cytosol. 3-dehydroquinate synthase (EC 4.2.3.4), encoded by SQO_RS12020.
- 3-Dehydroquinate -> 3-Dehydroshikimate + H2O in the cytosol. 3-dehydroquinate dehydratase, irreversible (EC 4.2.1.10), encoded by SQO_RS12815.
- 3-Dehydroshikimate + H+ + NADPH <-> NADP+ + Shikimate in the cytosol. shikimate dehydrogenase (EC 1.1.1.25), encoded by SQO_RS12010.
- ATP + Shikimate -> ADP + H+ + Shikimate 5-phosphate in the cytosol. shikimate kinase (EC 2.7.1.71), encoded by 1157409.3.1513_1.peg.
- Phosphoenolpyruvate + Shikimate 5-phosphate <-> 5-O-(1-Carboxyvinyl)-3-phosphoshikimate + phosphate in the cytosol. 3-phosphoshikimate 1-carboxyvinyltransferase (EC 2.5.1.19), encoded by 1157409.3.1512.peg.
- 5-O-(1-Carboxyvinyl)-3-phosphoshikimate -> chorismate + phosphate in the cytosol. chorismate synthase (EC 4.2.3.5), encoded by 1157409.3.1510.peg.
- chorismate -> Prephenate in the cytosol. chorismate mutase (EC 5.4.99.5), encoded by 1157409.3.1032_10.peg or 1157409.3.241_10.peg or 1157409.3.2811_10.peg.
- L-Arogenate + Oxaloacetate <-> L-aspartate + Prephenate in the cytosol. L-arogenate:2-oxoglutarate aminotransferase (EC 2.6.1.57), encoded by 1157409.3.156_21.peg or 1157409.3.2221_21.peg or 1157409.3.864_21.peg.
- H+ + Prephenate -> CO2 + H2O + keto-phenylpyruvate in the cytosol. prephenate dehydratase (EC 4.2.1.51), encoded by 1157409.3.1514_13.peg.
- 2-Oxoglutarate + L-phenylalanine <-> L-glutamate + keto-phenylpyruvate in the cytosol. Phenylalanine Transaminase (EC 2.6.1.1, 2.6.1.42, 2.6.1.5, 2.6.1.57, 2.6.1.58, 2.6.1.9), encoded by 1157409.3.156_21.peg or 1157409.3.2221_21.peg or 1157409.3.864_21.peg.